Peptidoglycan biosynthesis in Faecalibacterium prausnitzii
Subsystem of 853.268 (emmamglass/ProbioticsAndWomensHealth), a genome-scale metabolic model of Faecalibacterium prausnitzii. It holds 6 reactions and 9 genes.
The model file names no subsystems; reactions are grouped by the subsystem or pathway that their identifiers have in BiGG, VMH, KEGG or MetaCyc, so a group may be only a fragment of its pathway.
The model names genes by KEGG entries, such as hmo:HM1_1592. These are probably homologs, not this organism's own genes.

- UDP-N-acetylmuramoyl-L-alanyl-D-glutamyl-L-lysine + ATP + Ala-Ala <-> UDP-N-acetylmuramoyl-L-alanyl-D-glutamyl-L-lysyl-D-alanyl-D-alanine + ADP + Phosphate + H+ in the cytosol. Udp-N-Acetylmuramoyl-L-Alanyl-D-Glutamyl-L-Lysine:Alanyl-D-Alanine Ligase (Adp-Forming) (EC 6.3.2.10), encoded by hmo:HM1_1592 or halk:CUU95_12670 or thu:AC731_011185 or fpra:CG447_07395.
- Bactoprenyl diphosphate + H2O -> Phosphate + 2 H+ + Undecaprenylphosphate in the cytosol. Undecaprenyl-diphosphate phosphohydrolase (EC 3.6.1.27), encoded by fpra:CG447_09055.
- Undecaprenylphosphate + UDPMurAc(oyl-L-Ala-D-gamma-Glu-L-Lys-D-Ala-D-Ala) <-> MurAc(oyl-L-Ala-D-gamma-Glu-L-Lys-D-Ala-D-Ala)-diphospho- undecaprenol + UMP in the cytosol. Udpmurac(Oyl-L-Ala-D-Gamma-Glu-L-Lys-D-Ala-D-Ala):Undecaprenyl-Phosphate Phospho-N-Acetylmuramoyl-Pentapeptide-Transferase (EC 2.7.8.13), encoded by fpra:CG447_07390 or fpra:CG447_14315.
- UDP-N-acetylmuramoyl-L-alanyl-D-glutamyl-6-carboxy-L-lysyl-D-alanyl- D-alanine + Undecaprenylphosphate <-> Undecaprenyl-diphospho-N-acetylmuramoyl-L-alanyl-D-glutamyl-meso-2-6-diaminopimeloyl-D-alanyl-D-alanine + UMP in the cytosol. Udp-N-Acetylmuramoyl-L-Alanyl-Gamma-D-Glutamyl-Meso-2,6-Diaminopimeloyl-D-Alanyl-D-Alanine:Undecaprenyl-Phosphate Phospho-N-Acetylmuramoyl-Pentapeptide-Transferase (EC 2.7.8.13), encoded by fpra:CG447_07390 or fpra:CG447_14315.
- Undecaprenyl-diphospho-N-acetylmuramoyl-L-alanyl-D-glutamyl-meso-2-6-diaminopimeloyl-D-alanyl-D-alanine + UDP-N-acetylglucosamine <-> Undecaprenyl-diphospho-N-acetylmuramoyl--N-acetylglucosamine-L-ala-D-glu-meso-2-6-diaminopimeloyl-D-ala-D-ala + UDP in the cytosol. Udp-N-Acetyl-D-Glucosamine:Undecaprenyl-Diphospho-N-Acetylmuramoyl-L-Alanyl-Gamma-D-Glutamyl-Meso-2,6-Diaminopimeloyl-D-Alanyl-D-Alanine 4-Beta-N-Acetylglucosaminlytransferase (EC 2.4.1.227), encoded by fpra:CG447_07380 or lxy:O159_16300.
- UDP-N-acetylglucosamine + MurAc(oyl-L-Ala-D-gamma-Glu-L-Lys-D-Ala-D-Ala)-diphospho- undecaprenol <-> Undecaprenyl-diphospho-N-acetylmuramoyl-(N-acetylglucosamine)-L-alanyl-gamma-D-glutamyl-L-lysyl-D-alanyl-D-alanine + UDP in the cytosol. Udp-N-Acetyl-D-Glucosamine:N-Acetyl-Alpha-D-Muramyl(Oyl-L-Ala-Gamma-D-Glu-L-Lys-D-Ala-D-Ala)-Diphosphoundecaprenol 4-Beta-N-Acetylglucosaminlytransferase (EC 2.4.1.227), encoded by fpra:CG447_07380 or lxy:O159_16300.

Genes: fpra:CG447_07390, fpra:CG447_14315, hmo:HM1_1592, halk:CUU95_12670, thu:AC731_011185, fpra:CG447_07395, fpra:CG447_07380, lxy:O159_16300, fpra:CG447_09055